One subsystem of HepG2 (SysBioChalmers/EnzymeConstrained_humanModels), a genome-scale metabolic model of an organism or community that the file does not name: 143 reactions and 91 genes.

reaction | equation | compartment | EC | gene rule | PMID
HMR_1581 | cholesterol + H+ + NADPH + O2 → 7alpha-hydroxycholesterol + H2O + NADP+ | endoplasmic reticulum | 1.14.13.17 | CYP7A1 | -
HMR_1584 | 7alpha-hydroxycholesterol + NAD+ → 7alpha-hydroxycholest-4-en-3-one + H+ + NADH | endoplasmic reticulum | 1.1.1.181 | HSD3B7 | -
HMR_1589 | 7alpha-hydroxycholest-4-en-3-one + H+ + NADPH + O2 → 7alpha,12alpha-dihydroxycholest-4-en-3-one + H2O + NADP+ | endoplasmic reticulum | 1.14.13.95 | CYP8B1 | -
HMR_1590 | 7alpha-hydroxycholest-4-en-3-one + H+ + NADH + O2 → 7alpha,12alpha-dihydroxycholest-4-en-3-one + H2O + NAD+ | endoplasmic reticulum | 1.14.13.95 | CYP8B1 | -
HMR_1585 | 7alpha-hydroxycholesterol + NADP+ → 7alpha-hydroxycholest-4-en-3-one + H+ + NADPH | endoplasmic reticulum | 1.1.1.181 | HSD3B7 | -
HMR_1595 | 7alpha,12alpha-dihydroxycholest-4-en-3-one + H+ + NADPH → 7alpha,12alpha-dihydroxy-5beta-cholestan-3-one + NADP+ | cytosol | 1.3.1.3, 1.3.99.6 | AKR1D1 | -
HMR_1598 | 7alpha,12alpha-dihydroxy-5beta-cholestan-3-one + H+ + NADH → 5beta-cholestan-3alpha,7alpha,12alpha-triol + NAD+ | cytosol | 1.1.1.50 | AKR1C4 | -
HMR_1604 | 5beta-cholestan-3alpha,7alpha,12alpha-triol + H+ + NADPH + O2 → 5beta-cholestane-3alpha,7alpha,12alpha,26-tetrol + H2O + NADP+ | cytosol | 1.14.13.15 | CYP27A1 | -
HMR_1608 | 5beta-cholestane-3alpha,7alpha,12alpha,26-tetrol + NAD+ → 3alpha,7alpha,12alpha-trihydroxy-5beta-cholestan-26-al + H+ + NADH | cytosol | 1.14.13.15 | CYP27A1 | -
HMR_1611 | 3alpha,7alpha,12alpha-trihydroxy-5beta-cholestan-26-al + H2O + NAD+ → 3alpha,7alpha,12alpha-trihydroxy-5beta-cholestanate + H+ + NADH | cytosol | 1.14.13.15 | CYP27A1 | -
Cholate Coenzyme A Ligase | 3alpha,7alpha,12alpha-trihydroxy-5beta-cholestanate + ATP + CoA → 25(R)THCA-CoA + AMP + PPi | cytosol | 6.2.1.7 | SLC27A5 or SLC27A2 | -
HMR_1803 | 3alpha,7alpha,12alpha-trihydroxy-5beta-cholestan-26-al + H+ + NADH ⇌ 5beta-cholestane-3alpha,7alpha,12alpha,27-tetraol + NAD+ | cytosol | 1.14.13.15 | CYP27A1 | -
HMR_1804 | 5beta-cholestane-3alpha,7alpha,12alpha,27-tetraol + H+ + NADPH + O2 → 5beta-cholestane-3alpha,7alpha,12alpha,27,27-pentaol + H2O + NADP+ | cytosol | 1.14.13.- | CYP2E1 or CYP27A1 | -
HMR_1599 | 7alpha,12alpha-dihydroxy-5beta-cholestan-3-one + H+ + NADPH → 5beta-cholestan-3alpha,7alpha,12alpha-triol + NADP+ | cytosol | 1.1.1.50, 1.1.1.213 | AKR1C2 or AKR1C1 or AKR1C3 or AKR1C4 | -
HMR_1605 | 5beta-cholestan-3alpha,7alpha,12alpha-triol + H+ + NADPH + O2 → 5beta-cholestane-3alpha,7alpha,12alpha,26-tetrol + H2O + NADP+ | mitochondria | 1.14.13.15 | CYP27A1 | -
HMR_1609 | 5beta-cholestane-3alpha,7alpha,12alpha,26-tetrol + NAD+ → 3alpha,7alpha,12alpha-trihydroxy-5beta-cholestan-26-al + H+ + NADH | mitochondria | 1.14.13.15 | CYP27A1 | -
HMR_1613 | 3alpha,7alpha,12alpha-trihydroxy-5beta-cholestan-26-al + H+ + NADH + O2 → 3alpha,7alpha,12alpha-trihydroxy-5beta-cholestanate + H2O + NAD+ | mitochondria | 1.14.13.15 | CYP27A1 | -
HMR_1614 | 3alpha,7alpha,12alpha-trihydroxy-5beta-cholestan-26-al + H+ + NADPH + O2 → 3alpha,7alpha,12alpha-trihydroxy-5beta-cholestanate + H2O + NADP+ | mitochondria | 1.14.13.15 | CYP27A1 | -
HMR_1610 | 5beta-cholestane-3alpha,7alpha,12alpha,26-tetrol + NADP+ → 3alpha,7alpha,12alpha-trihydroxy-5beta-cholestan-26-al + H+ + NADPH | mitochondria | 1.14.13.15 | CYP27A1 | -
HMR_1624 | 3alpha,7alpha,12alpha-trihydroxy-5beta-cholestanate + ATP + CoA → 25(R)THCA-CoA + AMP + PPi | endoplasmic reticulum | 6.2.1.7 | SLC27A5 or SLC27A2 | -
HMR_1625 | 3alpha,7alpha,12alpha-trihydroxy-5beta-cholestanate + ATP + CoA → 25(R)THCA-CoA + AMP + PPi | peroxisome | 6.2.1.7 | SLC27A5 or SLC27A2 | -
HMR_1632 | 25(R)THCA-CoA → 25(S)THCA-CoA | peroxisome | 5.1.99.4 | AMACR | -
HMR_1638 | 25(S)THCA-CoA + FADH2 + O2 → 3alpha,7alpha,12alpha-trihydroxy-5beta-cholest-24-enoyl-CoA + FAD + 2 H2O | peroxisome | 1.3.3.6, 1.17.99.- | ACOX3 or ACOX1 | -
HMR_1642 | 3alpha,7alpha,12alpha-trihydroxy-5beta-cholest-24-enoyl-CoA + H2O → (24R,25R)3alpha,7alpha,12alpha,24-tetrahydroxy-5beta-cholestanoyl-CoA | peroxisome | 4.2.1.107 | HSD17B4 | -
HMR_1646 | (24R,25R)3alpha,7alpha,12alpha,24-tetrahydroxy-5beta-cholestanoyl-CoA + NAD+ → 3alpha,7alpha,12alpha-trihydroxy-5beta-24-oxocholestanoyl-CoA + H+ + NADH | peroxisome | 1.1.1.35, 1.1.1.211 | EHHADH or HSD17B4 | -
HMR_1652 | 3alpha,7alpha,12alpha-trihydroxy-5beta-24-oxocholestanoyl-CoA + CoA → choloyl-CoA + propanoyl-CoA | peroxisome | 2.3.1.176, 2.3.1.16 | ACAA1 or SCP2 or MYO5B | -
HMR_1663 | choloyl-CoA + H2O → cholate + CoA | peroxisome | 3.1.2.27 | ACOT8 | -
HMR_1667 | choloyl-CoA + taurine → CoA + taurocholate | peroxisome | 2.3.1.65 | BAAT | -
HMR_1639 | 25(S)THCA-CoA + O2 → 3alpha,7alpha,12alpha-trihydroxy-5beta-cholest-24-enoyl-CoA + H2O2 | peroxisome | 1.3.3.6, 1.17.99.- | ACOX3 or ACOX1 | -
Alpha-Methylacyl Coenzyme A Racemase | 25(R)THCA-CoA → 25(S)THCA-CoA | mitochondria | 5.1.99.4 | AMACR | -
Acyl Coenzyme A Oxidase | 25(S)THCA-CoA + O2 → 3alpha,7alpha,12alpha-trihydroxy-5beta-cholest-24-enoyl-CoA + H2O2 | mitochondria | 1.3.3.6, 1.17.99.- | ACOX3 or ACOX1 | -
Propanoyl Coenzyme A C-Acyltransferase | 3alpha,7alpha,12alpha-trihydroxy-5beta-24-oxocholestanoyl-CoA + CoA → choloyl-CoA + propanoyl-CoA | mitochondria | 2.3.1.176, 2.3.1.16 | ACAA1 or SCP2 or MYO5B | -
HMR_1662 | choloyl-CoA + H2O → cholate + CoA | mitochondria | 3.1.2.27 | ACOT8 | -
HMR_3799 | H2O + propanoyl-CoA → CoA + propanoate | mitochondria | 3.1.2.2 | ACOT7 or ACOT2 or BAAT or ACOT4 or ACOT1 or ACOT6 or ENSG00000205794 | -
HMR_1659 | ATP [cytosol] + choloyl-CoA [cytosol] + H2O [cytosol] → ADP [cytosol] + choloyl-CoA [peroxisome] + Pi [cytosol] | several | - | IDH3G or PDZD4 or ABCD1 or SLC6A8 or PNCK or DUSP9 or SSR4 or SRPK3 or BCAP31 or PLXNB3 or L1CAM or ENSG00000215151 | -
HMR_1660 | choloyl-CoA + H2O → cholate + CoA | cytosol | 3.1.2.27 | ACOT8 | -
HMR_1830 | cholate + H2O + NADP+ → 3alpha,12alpha-dihydroxy-5beta-cholanate + H+ + NADPH + O2 | cytosol | 1.14.13.17 | CYP7A1 | -
HMR_1832 | 3alpha,12alpha-dihydroxy-5beta-cholanate + ATP + CoA ⇌ AMP + deoxycholoyl-CoA + PPi | cytosol | 6.2.1.7 | SLC27A5 or SLC27A2 | -
HMR_1835 | CoA + taurodeoxycholate ⇌ deoxycholoyl-CoA + taurine | cytosol | 2.3.1.65 | BAAT | -
HMR_1668 | choloyl-CoA + taurine → CoA + taurocholate | cytosol | 2.3.1.65 | BAAT | -
HMR_1723 | chenodeoxycholoyl-CoA + taurine → CoA + taurochenodeoxycholate | cytosol | 2.3.1.65 | BAAT | -
HMR_1841 | AMP + PPi + taurolithocholate ⇌ ATP + lithocholate + taurine | cytosol | 6.2.1.-, 2.3.1.65 | BAAT | -
Lithocholic acid 1beta-hydroxylase | H+ + lithocholate + NADPH + O2 → H2O + hyodeoxycholate + NADP+ | cytosol | 1.14.13.97 | CYP3A4 | -
HMR_1839 | H+ + lithocholate + NADPH + O2 → 3alpha,12alpha-dihydroxy-5beta-cholanate + H2O + NADP+ | cytosol | 1.14.13.95 | CYP8B1 | -
Glycodeoxycholate Amidohydrolase | 3alpha,12alpha-dihydroxy-5beta-cholanate + glycine ⇌ glycodeoxycholate + H2O | cytosol | 3.5.1.24 | - | -
HMR_1844 | AMP + glycolithocholate + PPi ⇌ ATP + glycine + lithocholate | cytosol | 6.2.1.-, 2.3.1.65 | BAAT | -
HMR_1670 | choloyl-CoA + glycine → CoA + glycocholate | cytosol | 2.3.1.65 | BAAT | -
HMR_1722 | chenodeoxycholoyl-CoA + glycine → CoA + glycochenodeoxycholate | cytosol | 2.3.1.65 | BAAT | -
HMR_3911 | H+ + NADH + taurine ⇌ H2O + hypotaurine + NAD+ | cytosol | 1.8.1.3 | - | -
HMR_4679 | cysteamine + O2 ⇌ hypotaurine | cytosol | 1.13.11.19 | ADO | -
HMR_8759 | 2 hypotaurine + O2 → 2 taurine | cytosol | - | - | -
HMR_1673 | 7alpha-hydroxycholest-4-en-3-one + H+ + NADPH → 7alpha-hydroxy-5beta-cholestan-3-one + NADP+ | cytosol | 1.3.1.3, 1.3.99.6 | AKR1D1 | -
HMR_1676 | 7alpha-hydroxy-5beta-cholestan-3-one + H+ + NADPH → 5beta-cholestane-3alpha,7alpha-diol + NADP+ | cytosol | 1.1.1.213, 1.1.1.50 | AKR1C2 or AKR1C1 or AKR1C3 or AKR1C4 | -
Cholestanetriol 26-Monooxygenase | 5beta-cholestane-3alpha,7alpha-diol + H+ + NADPH + O2 → 5beta-cholestane-3alpha,7alpha,26-triol + H2O + NADP+ | cytosol | 1.14.13.15 | CYP27A1 | -
HMR_1684 | 3alpha,7alpha-dihydroxy-5beta-cholestan-26-al + H+ + NADH ⇌ 5beta-cholestane-3alpha,7alpha,26-triol + NAD+ | cytosol | 1.1.1.1 | ADHFE1 or ADH6 or ADH1A or ADH7 or ADH1B or ADH5 or ADH4 or ADH1C | -
HMR_1678 | 7alpha-hydroxy-5beta-cholestan-3-one + H+ + NADH → 5beta-cholestane-3alpha,7alpha-diol + NAD+ | cytosol | 1.1.1.50 | AKR1C4 | -
HMR_1682 | 5beta-cholestane-3alpha,7alpha-diol + H+ + NADPH + O2 → 5beta-cholestane-3alpha,7alpha,26-triol + H2O + NADP+ | mitochondria | 1.14.13.15 | CYP27A1 | -
Cholestanetriol 26-Monooxygenase | 5beta-cholestane-3alpha,7alpha,26-triol + NADP+ → 3alpha,7alpha-dihydroxy-5beta-cholestan-26-al + H+ + NADPH | mitochondria | 1.14.13.15 | CYP27A1 | -
HMR_1693 | 3alpha,7alpha-dihydroxy-5beta-cholestan-26-al + H+ + NADPH + O2 → 3alpha,7alpha-dihydroxy-5beta-cholestanate + H2O + NADP+ | mitochondria | 1.14.13.15 | CYP27A1 | -
HMR_1687 | 5beta-cholestane-3alpha,7alpha-diol + H+ + NADPH + O2 → 5beta-cholestane-3alpha,7alpha,27-triol + H2O + NADP+ | mitochondria | 1.14.13.15 | CYP27A1 | -
HMR_1689 | 5beta-cholestane-3alpha,7alpha,27-triol + NAD+ → 3alpha,7alpha-dihydroxy-5beta-cholestan-27-al + H+ + NADH | mitochondria | 1.14.13.15 | CYP27A1 | -
HMR_1691 | 3alpha,7alpha-dihydroxy-5beta-cholestan-27-al + H2O + NADP+ → 3alpha,7alpha-dihydroxy-5beta-cholestanate + H+ + NADPH | mitochondria | 1.14.13.15 | CYP27A1 | -
HMR_1692 | 3alpha,7alpha-dihydroxy-5beta-cholestan-26-al + H2O + NAD+ ⇌ 3alpha,7alpha-dihydroxy-5beta-cholestanate + H+ + NADH | cytosol | 1.2.1.3 | ALDH3A2 or ALDH2 or ALDH1B1 or ALDH9A1 or ALDH7A1 | -
HMR_1697 | 3alpha,7alpha-dihydroxy-5beta-cholestanate + ATP + CoA → 25(R)DHCA-CoA + AMP + PPi | cytosol | 6.2.1.28, 6.2.1.7 | SLC27A5 or SLC27A2 | -
HMR_1699 | 3alpha,7alpha-dihydroxy-5beta-cholestanate + ATP + CoA → 25(R)DHCA-CoA + AMP + PPi | endoplasmic reticulum | 6.2.1.28, 6.2.1.7 | SLC27A5 or SLC27A2 | -
HMR_1700 | 3alpha,7alpha-dihydroxy-5beta-cholestanate + ATP + CoA → 25(R)DHCA-CoA + AMP + PPi | peroxisome | 6.2.1.28, 6.2.1.7 | SLC27A5 or SLC27A2 | -
HMR_1703 | 25(R)DHCA-CoA ⇌ 25(S)DHCA-CoA | peroxisome | 5.1.99.4 | AMACR | -
HMR_1704 | 25(S)DHCA-CoA + O2 → 3alpha,7alpha-dihydroxy-5beta-cholest-24-enoyl-CoA + H2O2 | peroxisome | 1.17.99.3 | ACOX2 | -
3Alpha, 7Alpha, 12Alpha-Trihydroxy-5Beta-Cholest-24-Enoyl Coenzyme A Hydratase | 3alpha,7alpha-dihydroxy-5beta-cholest-24-enoyl-CoA + H2O → (24R,25R)3alpha,7alpha,24-trihydroxy-5beta-cholestanoyl-CoA | peroxisome | 4.2.1.107 | HSD17B4 | -
HMR_1708 | (24R,25R)3alpha,7alpha,24-trihydroxy-5beta-cholestanoyl-CoA + NAD+ → 3alpha,7alpha-dihydroxy-24-oxo-5beta-cholestanoyl coa + H+ + NADH | peroxisome | 4.2.1.107 | HSD17B4 | -
HMR_1710 | 3alpha,7alpha-dihydroxy-24-oxo-5beta-cholestanoyl coa + CoA → chenodeoxycholoyl-CoA + propanoyl-CoA | peroxisome | 2.3.1.176, 2.3.1.154 | ACAA1 or SCP2 or MYO5B | -
HMR_1716 | chenodeoxycholoyl-CoA + H2O → chenodiol + CoA | peroxisome | 3.1.2.2 | ACOT7 or ACOT2 or BAAT or ACOT4 or ACOT1 or ACOT6 or ENSG00000205794 | -
HMR_1720 | chenodeoxycholoyl-CoA + taurine → CoA + taurochenodeoxycholate | peroxisome | 2.3.1.65 | BAAT | -
HMR_1718 | chenodeoxycholoyl-CoA + H2O → chenodiol + CoA | cytosol | 3.1.2.2 | ACOT7 or ACOT2 or BAAT or ACOT4 or ACOT1 or ACOT6 or ENSG00000205794 | -
HMR_1726 | AMP + chenodeoxycholoyl-CoA + PPi ⇌ ATP + chenodiol + CoA | cytosol | 6.2.1.7 | SLC27A5 or SLC27A2 | -
HMR_1729 | chenodiol + H+ + PAPS → PAP + sulfochenodeoxycholate | cytosol | 2.8.2.14 | SULT2A1 | -
HMR_1843 | PAPS + taurolithocholate ⇌ PAP + sulfotaurolithocholate | cytosol | 2.8.2.14 | SULT2A1 | -
HMR_1730 | H2O + sulfochenodeoxycholate → chenodiol + H+ + sulfate | cytosol | 3.1.6.2 | STS | -
HMR_1727 | AMP + chenodeoxycholoyl-CoA + PPi ⇌ ATP + chenodiol + CoA | endoplasmic reticulum | 6.2.1.7 | SLC27A5 or SLC27A2 | -
Cholesterol 24-Hydroxylase | cholesterol + H+ + NADPH + O2 → 24-hydroxycholesterol + H2O + NADP+ | cytosol | 1.14.13.98 | CYP46A1 | -
24-Hydroxycholesterol 7Alpha-Hydroxylase | 24-hydroxycholesterol + H+ + NADPH + O2 → cholest-5-ene-3beta,7alpha,24(S)-triol + H2O + NADP+ | cytosol | 1.14.13.99 | CYP39A1 | -
Cholest-5-Ene-3Beta, 7Alpha-Diol 3Beta-Dehydrogenase | cholest-5-ene-3beta,7alpha,24(S)-triol + NAD+ → 4-cholesten-7alpha,24(S)-diol-3-one + H+ + NADH | cytosol | 1.1.1.181 | HSD3B7 | -
7Alpha-Hydroxycholest-4-En-3-One 12Alpha-Hydroxylase | 4-cholesten-7alpha,24(S)-diol-3-one + H+ + NADPH + O2 → 4-cholesten-7alpha,12alpha,24(S)-triol-3-one + H2O + NADP+ | cytosol | 1.14.13.95 | CYP8B1 | -
Delta4-3-Oxosteroid 5Beta-Reductase | 4-cholesten-7alpha,12alpha,24(S)-triol-3-one + H+ + NADPH → 5beta-cholestan-7alpha,12alpha,24(S)-triol-3-one + NADP+ | cytosol | 1.3.1.3 | AKR1D1 | -
3Alpha-Hydroxysteroid 3-Dehydrogenase (Si-Specific) | 5beta-cholestan-7alpha,12alpha,24(S)-triol-3-one + H+ + NADPH → 5beta-cholestan-3alpha,7alpha,12alpha,24(S)-tetrol + NADP+ | cytosol | 1.1.1.50 | AKR1C4 | -
Delta4-3-Oxosteroid 5Beta-Reductase | 4-cholesten-7alpha,24(S)-diol-3-one + H+ + NADPH → 5beta-cholestan-7alpha,24(S)-diol-3-one + NADP+ | cytosol | 1.3.1.3 | AKR1D1 | -
3Alpha-Hydroxysteroid 3-Dehydrogenase (Si-Specific) | 5beta-cholestan-7alpha,24(S)-diol-3-one + H+ + NADPH → 5beta-cholestan-3alpha,7alpha,24(S)-triol + NADP+ | cytosol | 1.1.1.50 | AKR1C4 | -
Cholestanetriol 26-Monooxygenase | 5beta-cholestan-3alpha,7alpha,12alpha,24(S)-tetrol + H+ + NADPH + O2 → 5beta-cholestan-3alpha,7alpha,12alpha,24(S),27-pentol + H2O + NADP+ | mitochondria | 1.14.13.15 | CYP27A1 | -
Cholestanetriol 26-Monooxygenase | 5beta-cholestan-3alpha,7alpha,12alpha,24(S),27-pentol + NADPH + O2 → 3alpha,7alpha,12alpha,24(S)-tetrahydroxy-5beta-cholestan-27-al + H+ + H2O + NADP+ | mitochondria | 1.14.13.15 | CYP27A1 | -
Cholestanetriol 26-Monooxygenase | 3alpha,7alpha,12alpha,24(S)-tetrahydroxy-5beta-cholestan-27-al + 3 H+ + NADPH + O2 → H2O + NADP+ + tetraHCA | mitochondria | 1.14.13.15 | CYP27A1 | -
Cholestanetriol 26-Monooxygenase | 5beta-cholestan-3alpha,7alpha,24(S)-triol + H+ + NADPH + O2 → 5beta-cholestan-3alpha,7alpha,24(S),27-tetrol + H2O + NADP+ | mitochondria | 1.14.13.15 | CYP27A1 | -
Cholestanetriol 26-Monooxygenase | 5beta-cholestan-3alpha,7alpha,24(S),27-tetrol + NADPH + O2 → 3alpha,7alpha,24(S)-trihydroxy-5beta-cholestan-27-al + H+ + H2O + NADP+ | mitochondria | 1.14.13.15 | CYP27A1 | -
Cholestanetriol 26-Monooxygenase | 3alpha,7alpha,24(S)-trihydroxy-5beta-cholestan-27-al + H+ + NADPH + O2 → 3,7,24THCA + H2O + NADP+ | mitochondria | 1.14.13.15 | CYP27A1 | -
Cholate Coenzyme A Ligase | ATP + CoA + tetraHCA → 25(R)TetraHCA-CoA + AMP + H2O + PPi | cytosol | 6.2.1.7 | SLC27A5 or SLC27A2 | -
Cholate Coenzyme A Ligase | 3,7,24THCA + ATP + CoA + 2 H+ → 3,7,24THCA-CoA + AMP + H2O + PPi | cytosol | 6.2.1.7 | SLC27A5 or SLC27A2 | -
Alpha-Methylacyl Coenzyme A Racemase | 25(R)TetraHCA-CoA → (24R,25R)3alpha,7alpha,12alpha,24-tetrahydroxy-5beta-cholestanoyl-CoA | peroxisome | 5.1.99.4 | AMACR | -
Alpha-Methylacyl Coenzyme A Racemase | 3,7,24THCA-CoA → (24R,25R)3alpha,7alpha,24-trihydroxy-5beta-cholestanoyl-CoA | peroxisome | 5.1.99.4 | AMACR | -
Cholestanetriol 26-Monooxygenase | cholesterol + H+ + NADPH + O2 → 27-hydroxycholesterol + H2O + NADP+ | mitochondria | 1.14.13.15 | CYP27A1 | -
25/26-Hydroxycholesterol 7Alpha-Hydroxylase | 27-hydroxycholesterol + H+ + NADPH + O2 → cholest-5-ene-3beta,7alpha,27-triol + H2O + NADP+ | cytosol | 1.14.13.100 | CYP7B1 | -
Cholest-5-Ene-3Beta, 7Alpha-Diol 3Beta-Dehydrogenase | cholest-5-ene-3beta,7alpha,27-triol + NAD+ → 4-cholesten-7alpha,27-diol-3-one + H+ + NADH | cytosol | 1.1.1.181 | HSD3B7 | -
7Alpha-Hydroxycholest-4-En-3-One 12Alpha-Hydroxylase | 4-cholesten-7alpha,27-diol-3-one + H+ + NADPH + O2 → 4-cholesten-7alpha,12alpha,27-triol-3-one + H2O + NADP+ | cytosol | 1.14.13.95 | CYP8B1 | -
Delta4-3-Oxosteroid 5Beta-Reductase | 4-cholesten-7alpha,12alpha,27-triol-3-one + H+ + NADPH → 5beta-cholestan-7alpha,12alpha,27-triol-3-one + NADP+ | cytosol | 1.3.1.3 | AKR1D1 | -
3Alpha-Hydroxysteroid 3-Dehydrogenase (Si-Specific) | 5beta-cholestan-7alpha,12alpha,27-triol-3-one + H+ + NADPH → 5beta-cholestane-3alpha,7alpha,12alpha,26-tetrol + NADP+ | cytosol | 1.1.1.50 | AKR1C4 | -
Delta4-3-Oxosteroid 5Beta-Reductase | 4-cholesten-7alpha,27-diol-3-one + H+ + NADPH → 5beta-cholestan-7alpha,27-diol-3-one + NADP+ | cytosol | 1.3.1.3 | AKR1D1 | -
3Alpha-Hydroxysteroid 3-Dehydrogenase (Si-Specific) | 5beta-cholestan-7alpha,27-diol-3-one + H+ + NADPH → 5beta-cholestane-3alpha,7alpha,26-triol + NADP+ | cytosol | 1.1.1.50 | AKR1C4 | -
HMR_1776 | cholesterol + H+ + NADPH + O2 → 25-hydroxycholesterol + H2O + NADP+ | endoplasmic reticulum | 1.14.99.38 | CH25H | -
HMR_1777 | 25-hydroxycholesterol + H+ + NADPH + O2 → cholest-5-ene-3beta,7alpha,25-triol + H2O + NADP+ | endoplasmic reticulum | 1.14.13.100 | CYP7B1 | -
HMR_1778 | 7alpha,25-dihydroxy-4-cholesten-3-one + H+ + NADH ⇌ cholest-5-ene-3beta,7alpha,25-triol + NAD+ | endoplasmic reticulum | - | - | -
Cholesterol 25-Hydroxylase | cholesterol + H+ + NADPH + O2 → 20-hydroxycholesterol + H2O + NADP+ | endoplasmic reticulum | 1.14.99.38 | CH25H | -
3Beta-Hydroxy-Delta5-Steroid Dehydrogenase | 20-hydroxycholesterol + NAD+ → 7alpha-hydroxycholest-4-en-3-one + H+ + NADH | endoplasmic reticulum | 1.1.1.145, 5.3.3.1 | HSD3B1 or HSD3B2 | -
HMR_1784 | cholesterol + H+ + NADPH + O2 → 26-hydroxycholesterol + H2O + NADP+ | mitochondria | 1.14.99.38 | CH25H | -
HMR_1790 | 26-hydroxycholesterol + NADP+ ⇌ 3beta-hydroxy-5-cholestenal + H+ + NADPH | mitochondria | 1.14.13.15 | CYP27A1 | -
HMR_1792 | 3beta-hydroxy-5-cholestenal + H2O + NADP+ ⇌ 3beta-hydroxy-5-cholestene-27-oate + H+ + NADPH | mitochondria | 1.14.13.15 | CYP27A1 | -
HMR_1794 | 3beta-hydroxy-5-cholestene-27-oate + H+ + NADPH + O2 → 3beta,7alpha-dihydroxy-5-cholestenoate + H2O + NADP+ | mitochondria | 1.14.13.15 | CYP27A1 | -
HMR_1796 | 3beta,7alpha-dihydroxy-5-cholestenoate + NADP+ → 7alpha-hydroxy-3-oxo-4-cholestenoic acid + H+ + NADPH | mitochondria | 1.14.13.15 | CYP27A1 | -
HMR_1798 | 26-hydroxycholesterol + H+ + NADPH + O2 → cholest-5-ene-3beta,7alpha,27-triol + H2O + NADP+ | mitochondria | 1.14.13.- | CYP2E1 or CYP27A1 | -
HMR_1800 | cholest-5-ene-3beta,7alpha,27-triol + NADPH + O2 → 3beta,7alpha-dihydroxy-5-cholestenoate + H+ + H2O + NADP+ | mitochondria | 1.14.13.15 | CYP27A1 | -
Cholesterol 25-Hydroxylase | cholesterol + H+ + NADPH + O2 → 26-hydroxycholesterol + H2O + NADP+ | endoplasmic reticulum | 1.14.99.38 | CH25H | -
HMR_1787 | 26-hydroxycholesterol + NAD+ → 7alpha-hydroxycholest-4-en-3-one + H+ + NADH | endoplasmic reticulum | - | - | -
Cholesterol 25-Hydroxylase | cholesterol + H+ + NADPH + O2 → 26-hydroxycholesterol + H2O + NADP+ | cytosol | 1.14.99.38 | CH25H | -
HMR_1797 | 26-hydroxycholesterol + H+ + NADPH + O2 → cholest-5-ene-3beta,7alpha,27-triol + H2O + NADP+ | cytosol | 1.14.13.- | CYP2E1 or CYP27A1 | -
HMR_1802 | 5beta-cholestan-3alpha,7alpha,12alpha-triol + H+ + NADPH + O2 ⇌ 5beta-cholestane-3alpha,7alpha,12alpha,27-tetraol + H2O + NADP+ | mitochondria | 1.14.13.- | CYP2E1 or CYP27A1 | -
HMR_1805 | 5beta-cholestane-3alpha,7alpha,12alpha,27-tetraol + H+ + NADPH + O2 → 5beta-cholestane-3alpha,7alpha,12alpha,27,27-pentaol + H2O + NADP+ | mitochondria | 1.14.13.- | CYP2E1 or CYP27A1 | -
Cholestanetriol 26-Monooxygenase | 3alpha,7alpha,12alpha-trihydroxy-5beta-cholestan-27-al + H2O ⇌ 5beta-cholestane-3alpha,7alpha,12alpha,27,27-pentaol | mitochondria | 1.14.13.15 | CYP27A1 | -
HMR_1806 | 3alpha,7alpha,12alpha-trihydroxy-5beta-cholestan-27-al + H+ + NADH ⇌ 5beta-cholestane-3alpha,7alpha,12alpha,27-tetraol + NAD+ | mitochondria | 1.14.13.15 | CYP27A1 | -
HMR_1810 | 5beta-cholestan-3alpha,7alpha,12alpha-triol + H+ + NADPH + O2 → 5beta-cholestane-3alpha,7alpha,12alpha,25-tetrol + H2O + NADP+ | endoplasmic reticulum | 1.14.13.67 | CYP3A4 | -
HMR_1811 | 5beta-cholestane-3alpha,7alpha,12alpha,25-tetrol + H+ + NADPH + O2 → 5beta-cholestane-3alpha,7alpha,12alpha,24s,25-pentol + H2O + NADP+ | endoplasmic reticulum | 1.14.13.15 | CYP27A1 | -
HMR_1813 | 3alpha,7alpha,12alpha,25-tetrahydroxy-5beta-cholestane-24-one + H+ + NADPH ⇌ 5beta-cholestane-3alpha,7alpha,12alpha,24s,25-pentol + NADP+ | endoplasmic reticulum | 1.1.1.- | HSD17B14 or HSD3B7 or DHRS2 or HTATIP2 or HSD17B8 or RDH10 or MDH1B or RDH12 or CBR4 or CTBP1 or RDH13 or BDH2 or HSD11B1L or SDR9C7 or SDR16C5 or HSD11B2 or SDR42E2 or SDR42E1 or WWOX or AKR1C1 or ENSG00000196326 or ADH5 or AKR1B10 or HSD17B11 or AKR1C4 or HSD17B8 or HSD17B8 or AKR1B15 or HSD17B8 or HSD17B8 or HSD17B8 or RDH14 | -
HMR_1815 | 5beta-cholestane-3alpha,7alpha,12alpha,25-tetrol + H+ + NADPH + O2 → 5beta-cholestane-3alpha,7alpha,12alpha,23,25-pentol + H2O + NADP+ | endoplasmic reticulum | 1.14.13.67 | CYP3A4 | -
HMR_1817 | 5beta-cholestane-3alpha,7alpha,12alpha,25-tetrol + H+ + NADPH + O2 → 5beta-cholestane-3alpha,7alpha,12alpha,24r,25-pentol + H2O + NADP+ | endoplasmic reticulum | 1.14.13.67 | CYP3A4 | -
HMR_1819 | 5beta-cholestane-3alpha,7alpha,12alpha,25-tetrol + H+ + NADPH + O2 → 5beta-cholestane-3alpha,7alpha,12alpha,25,27-pentol + H2O + NADP+ | endoplasmic reticulum | 1.14.13.67 | CYP3A4 | -
HMR_1831 | cholate + H2O + NADP+ → 3alpha,12alpha-dihydroxy-5beta-cholanate + H+ + NADPH + O2 | endoplasmic reticulum | 1.14.13.17 | CYP7A1 | -
HMR_1833 | 3alpha,12alpha-dihydroxy-5beta-cholanate + ATP + CoA ⇌ AMP + deoxycholoyl-CoA + PPi | endoplasmic reticulum | 6.2.1.7 | SLC27A5 or SLC27A2 | -
HMR_1837 | CoA + taurodeoxycholate ⇌ deoxycholoyl-CoA + taurine | peroxisome | 2.3.1.65 | BAAT | -
HMR_1842 | AMP + PPi + taurolithocholate ⇌ ATP + lithocholate + taurine | peroxisome | 6.2.1.-, 2.3.1.65 | BAAT | -
HMR_1845 | AMP + glycolithocholate + PPi ⇌ ATP + glycine + lithocholate | peroxisome | 6.2.1.-, 2.3.1.65 | BAAT | -
HMR_1840 | H+ + lithocholate + NADPH + O2 → 3alpha,12alpha-dihydroxy-5beta-cholanate + H2O + NADP+ | endoplasmic reticulum | 1.14.13.95 | CYP8B1 | -
HMR_1846 | glycolithocholate + PAPS → H+ + PAP + sulfoglycolithocholate | cytosol | 2.8.2.14 | SULT2A1 | -
HMR_3908 | cysteine + O2 → 3-sulfinoalanine | cytosol | 1.13.11.20 | CDO1 | -
HMR_3910 | 3-sulfinoalanine → CO2 + hypotaurine | cytosol | 4.1.1.15, 4.1.1.29 | GAD1 or GAD2 or CSAD | -
HMR_8063 | 2 3-sulfinoalanine + O2 → 2 L-cysteate | cytosol | - | - | -
HMR_8065 | L-cysteate → CO2 + taurine | cytosol | 4.1.1.15, 4.1.1.29 | GAD1 or GAD2 or CSAD | -
HMR_8064 | 2 3-sulfinoalanine + O2 → 2 L-cysteate | mitochondria | - | - | -

Subsystem: Bile acid biosynthesis